Shewanella_SEED_model (Waschina/gapseqEval): Pyruvate metabolism
Organism: an organism or community that the file does not name
11 reactions and 11 genes.
The model file names no subsystems; reactions are grouped by the subsystem or pathway that their identifiers have in BiGG, VMH, KEGG or MetaCyc, so a group may be only a fragment of its pathway.

- Phosphate + Oxaloacetate + H+ <-> H2O + CO2 + Phosphoenolpyruvate in the cytosol_0. phosphate oxaloacetate carboxy lyase adding phosphatephosphoenolpyruvate forming (EC 4.1.1.31), encoded by 6666666.524381.peg.263.
- L-Lactate <-> Formate + Acetaldehyde in the cytosol_0. S lactate acetaldehyde lyase formate forming (EC 4.1.2.36), encoded by 6666666.524381.peg.1186.
- Acetyl-CoA + Formate <-> CoA + Pyruvate in the cytosol_0. Acetyl-CoA:formate C-acetyltransferase (EC 2.3.1.54), encoded by 6666666.524381.peg.2844 or 6666666.524381.peg.2845.
- 2 Cytochrome c3+ + D-Lactate <-> Pyruvate + 2 H+ + 2 Cytochrome c2+ in the cytosol_0. Lactate ferricytochrome c 2 oxidoreductase (EC 1.1.2.4), encoded by 6666666.524381.peg.945.
- H2O + ATP + Pyruvate -> Phosphate + AMP + Phosphoenolpyruvate + 3 H+ in the cytosol_0. ATP:pyruvate,water phosphotransferase (EC 2.7.9.2), encoded by 6666666.524381.peg.2574.
- NAD + D-Lactate <-> NADH + Pyruvate + H+ in the cytosol_0. Lactate NAD plus oxidoreductase (EC 1.1.1.28), encoded by 6666666.524381.peg.945 or 6666666.524381.peg.945.
- H2O + (R)-S-Lactoylglutathione -> GSH + H+ + D-Lactate in the cytosol_0. S Lactoylglutathione hydrolase (EC 3.1.2.6), encoded by 6666666.524381.peg.2493.
- (R)-S-Lactoylglutathione <-> GSH + 2-Oxopropanal in the cytosol_0. S Lactoylglutathione methylglyoxal lyase isomerizing (EC 4.4.1.5), encoded by 6666666.524381.peg.1993.
- H2O + Acetyl-CoA + Glyoxalate -> CoA + H+ + L-Malate in the cytosol_0. acetyl CoA glyoxylate C acetyltransferase thioester hydrolysing carboxymethyl forming (EC 2.3.3.9, 4.1.3.2), encoded by 6666666.524381.peg.1446.
- NAD + L-Malate -> NADH + CO2 + Pyruvate in the cytosol_0. S malate NAD plus oxidoreductase decarboxylating (EC 1.1.1.38, 1.1.1.39), encoded by 6666666.524381.peg.3769.
- NADP + L-Malate -> NADPH + CO2 + Pyruvate in the cytosol_0. (S)-Malate:NADP+ oxidoreductase(oxaloacetate-decarboxylating) (EC 1.1.1.40), encoded by 6666666.524381.peg.4020.